De Novo Triacylglycerol Biosynthesis TG(22:1(13Z)/15:0/18:3(9Z,12Z,15Z)) (PW157621)

Organism: Bos taurus
Category: Metabolic
Propagated by homology from PW024296

Summary:
A triglyceride (TG, triacylglycerol, TAG, or triacylglyceride) is an ester derived from glycerol and three fatty acids. Triglycerides are the main constituents of body fat in humans and other animals, as well as vegetable fat. They are also present in the blood to enable the bidirectional transference of adipose fat and blood glucose from the liver, and are a major component of human skin oils. (Wikipedia) De novo biosynthesis of triglycerides is also known as the phosphatidic acid pathway, and it is mainly associated with the liver and adipose tissue. All membrane-localized enzymes are coloured dark green in the image. First, dihydroxyacetone phosphate (or glycerone phosphate) from glycolysis is used by the cytosolic enzyme glycerol-3-phosphate dehydrogenase [NAD(+)] to synthesize sn-glycerol 3-phosphate. Second, the mitochondrial outer membrane enzyme glycerol-3-phosphate acyltransferase esterifies an acyl-group to the sn-1 position of sn-glycerol 3-phosphate to form 1-acyl-sn-glycerol 3-phosphate (lysophosphatidic acid or LPA). The next three steps are localized to the endoplasmic reticulum membrane. The enzyme 1-acyl-sn-glycerol-3-phosphate acyltransferase converts LPA into phosphatidic acid (1,2-diacyl-sn-glycerol 3-phosphate) by esterifying an acyl-group to the sn-2 position of the glycerol backbone. Next, magnesium-dependent phosphatidate phosphatase catalyzes the conversion of phosphatidic acid into diacylglycerol. Last, the enzyme diacylglycerol O-acyltransferase synthesizes triacylglycerol from diacylglycerol and a fatty acyl-CoA.

Proteins:
Glycerol-3-phosphate dehydrogenase [NAD(+)], cytoplasmic (GPD1, Q5EA88)

Metabolites:
Coenzyme A; DG(22:1(13Z)/15:0/0:0); Dihydroxyacetone phosphate; Erucoyl-CoA; Glycerol 3-phosphate; Hydrogen Ion; LysoPA(22:1(13Z)/0:0); NAD; NADH; PA(22:1(13Z)/15:0); Pentadecanoyl-CoA; Phosphate; TG(22:1(13Z)/15:0/18:3(9Z,12Z,15Z)); Water; α-Linolenoyl-CoA

Reactions among these elements:
1. Dihydroxyacetone phosphate + NADH => Glycerol 3-phosphate + NAD; catalysed by Glycerol-3-phosphate dehydrogenase [NAD(+)], cytoplasmic (GPD1)
2. Erucoyl-CoA + Glycerol 3-phosphate => Coenzyme A + LysoPA(22:1(13Z)/0:0); catalysed by Glycerol-3-phosphate acyltransferase (GNPAT)
3. LysoPA(22:1(13Z)/0:0) + Pentadecanoyl-CoA => Coenzyme A + PA(22:1(13Z)/15:0); catalysed by 1-Acyl-sn-glycerol-3-phosphate acyltransferase
4. PA(22:1(13Z)/15:0) + Water => DG(22:1(13Z)/15:0/0:0) + Phosphate; catalysed by Phosphatidate phosphatase
5. DG(22:1(13Z)/15:0/0:0) + α-Linolenoyl-CoA => TG(22:1(13Z)/15:0/18:3(9Z,12Z,15Z)) + Coenzyme A; catalysed by Diacylglycerol O-acyltransferase